Organism: Homo sapiens

Pathways:
De Novo Triacylglycerol Biosynthesis TG(14:0/18:1(11Z)/22:1(13Z)) (SMP16450); De Novo Triacylglycerol Biosynthesis TG(14:0/18:1(11Z)/22:2(13Z,16Z)) (SMP16455); De Novo Triacylglycerol Biosynthesis TG(14:0/18:1(11Z)/22:4(7Z,10Z,13Z,16Z)) (SMP16456); De Novo Triacylglycerol Biosynthesis TG(14:0/18:1(11Z)/22:5(4Z,7Z,10Z,13Z,16Z)) (SMP16457); De Novo Triacylglycerol Biosynthesis TG(14:0/18:1(11Z)/22:5(7Z,10Z,13Z,16Z,19Z)) (SMP16462); De Novo Triacylglycerol Biosynthesis TG(14:0/18:1(11Z)/22:6(4Z,7Z,10Z,13Z,16Z,19Z)) (SMP16463); De Novo Triacylglycerol Biosynthesis TG(14:0/18:1(11Z)/24:0) (SMP16443); De Novo Triacylglycerol Biosynthesis TG(14:0/18:1(11Z)/24:1(15Z)) (SMP16451); De Novo Triacylglycerol Biosynthesis TG(14:0/18:1(9Z)/14:0) (SMP16464); De Novo Triacylglycerol Biosynthesis TG(14:0/18:1(9Z)/14:1(9Z)) (SMP16471); De Novo Triacylglycerol Biosynthesis TG(14:0/18:1(9Z)/15:0) (SMP16465); De Novo Triacylglycerol Biosynthesis TG(14:0/18:1(9Z)/16:0) (SMP16466); De Novo Triacylglycerol Biosynthesis TG(14:0/18:1(9Z)/16:1(9Z)) (SMP16472); De Novo Triacylglycerol Biosynthesis TG(14:0/18:1(9Z)/18:0) (SMP16467); De Novo Triacylglycerol Biosynthesis TG(14:0/18:1(9Z)/18:1(11Z)) (SMP16473); De Novo Triacylglycerol Biosynthesis TG(14:0/18:1(9Z)/18:1(9Z)) (SMP16474); De Novo Triacylglycerol Biosynthesis TG(14:0/18:1(9Z)/18:2(9Z,12Z)) (SMP16479); De Novo Triacylglycerol Biosynthesis TG(14:0/18:1(9Z)/18:3(6Z,9Z,12Z)) (SMP16480); De Novo Triacylglycerol Biosynthesis TG(14:0/18:1(9Z)/18:3(9Z,12Z,15Z)) (SMP16485); De Novo Triacylglycerol Biosynthesis TG(14:0/18:1(9Z)/18:4(6Z,9Z,12Z,15Z)) (SMP16486); De Novo Triacylglycerol Biosynthesis TG(14:0/18:1(9Z)/20:0) (SMP16468); De Novo Triacylglycerol Biosynthesis TG(14:0/18:1(9Z)/20:1(11Z)) (SMP16475); De Novo Triacylglycerol Biosynthesis TG(14:0/18:1(9Z)/20:2(11Z,14Z)) (SMP32423); De Novo Triacylglycerol Biosynthesis TG(14:0/18:1(9Z)/20:3(5Z,8Z,11Z)) (SMP16476); De Novo Triacylglycerol Biosynthesis TG(14:0/18:1(9Z)/20:3(8Z,11Z,14Z)) (SMP32424); De Novo Triacylglycerol Biosynthesis TG(14:0/18:1(9Z)/20:4(5Z,8Z,11Z,14Z)) (SMP16481); De Novo Triacylglycerol Biosynthesis TG(14:0/18:1(9Z)/20:4(8Z,11Z,14Z,17Z)) (SMP16487); De Novo Triacylglycerol Biosynthesis TG(14:0/18:1(9Z)/20:5(5Z,8Z,11Z,14Z,17Z)) (SMP16488); De Novo Triacylglycerol Biosynthesis TG(14:0/18:1(9Z)/22:0) (SMP16469); De Novo Triacylglycerol Biosynthesis TG(14:0/18:1(9Z)/22:1(13Z)) (SMP16477); De Novo Triacylglycerol Biosynthesis TG(14:0/18:1(9Z)/22:2(13Z,16Z)) (SMP16482); De Novo Triacylglycerol Biosynthesis TG(14:0/18:1(9Z)/22:4(7Z,10Z,13Z,16Z)) (SMP16483); De Novo Triacylglycerol Biosynthesis TG(14:0/18:1(9Z)/22:5(4Z,7Z,10Z,13Z,16Z)) (SMP16484); De Novo Triacylglycerol Biosynthesis TG(14:0/18:1(9Z)/22:5(7Z,10Z,13Z,16Z,19Z)) (SMP16489); De Novo Triacylglycerol Biosynthesis TG(14:0/18:1(9Z)/22:6(4Z,7Z,10Z,13Z,16Z,19Z)) (SMP16490); De Novo Triacylglycerol Biosynthesis TG(14:0/18:1(9Z)/24:0) (SMP16470); De Novo Triacylglycerol Biosynthesis TG(14:0/18:1(9Z)/24:1(15Z)) (SMP16478); De Novo Triacylglycerol Biosynthesis TG(14:0/18:2(9Z,12Z)/14:0) (SMP16599); De Novo Triacylglycerol Biosynthesis TG(14:0/18:2(9Z,12Z)/14:1(9Z)) (SMP16606); De Novo Triacylglycerol Biosynthesis TG(14:0/18:2(9Z,12Z)/15:0) (SMP16600); De Novo Triacylglycerol Biosynthesis TG(14:0/18:2(9Z,12Z)/16:0) (SMP16601); De Novo Triacylglycerol Biosynthesis TG(14:0/18:2(9Z,12Z)/16:1(9Z)) (SMP16607); De Novo Triacylglycerol Biosynthesis TG(14:0/18:2(9Z,12Z)/18:0) (SMP16602); De Novo Triacylglycerol Biosynthesis TG(14:0/18:2(9Z,12Z)/18:1(11Z)) (SMP16608); De Novo Triacylglycerol Biosynthesis TG(14:0/18:2(9Z,12Z)/18:1(9Z)) (SMP16609); De Novo Triacylglycerol Biosynthesis TG(14:0/18:2(9Z,12Z)/18:2(9Z,12Z)) (SMP16614); De Novo Triacylglycerol Biosynthesis TG(14:0/18:2(9Z,12Z)/18:3(6Z,9Z,12Z)) (SMP16615); De Novo Triacylglycerol Biosynthesis TG(14:0/18:2(9Z,12Z)/18:3(9Z,12Z,15Z)) (SMP16620); De Novo Triacylglycerol Biosynthesis TG(14:0/18:2(9Z,12Z)/18:4(6Z,9Z,12Z,15Z)) (SMP16621); De Novo Triacylglycerol Biosynthesis TG(14:0/18:2(9Z,12Z)/20:0) (SMP16603); De Novo Triacylglycerol Biosynthesis TG(14:0/18:2(9Z,12Z)/20:1(11Z)) (SMP16610); De Novo Triacylglycerol Biosynthesis TG(14:0/18:2(9Z,12Z)/20:2(11Z,14Z)) (SMP32425); De Novo Triacylglycerol Biosynthesis TG(14:0/18:2(9Z,12Z)/20:3(5Z,8Z,11Z)) (SMP16611); De Novo Triacylglycerol Biosynthesis TG(14:0/18:2(9Z,12Z)/20:3(8Z,11Z,14Z)) (SMP32426); De Novo Triacylglycerol Biosynthesis TG(14:0/18:2(9Z,12Z)/20:4(5Z,8Z,11Z,14Z)) (SMP16616); De Novo Triacylglycerol Biosynthesis TG(14:0/18:2(9Z,12Z)/20:4(8Z,11Z,14Z,17Z)) (SMP16622); De Novo Triacylglycerol Biosynthesis TG(14:0/18:2(9Z,12Z)/20:5(5Z,8Z,11Z,14Z,17Z)) (SMP16623); De Novo Triacylglycerol Biosynthesis TG(14:0/18:2(9Z,12Z)/22:0) (SMP16604); De Novo Triacylglycerol Biosynthesis TG(14:0/18:2(9Z,12Z)/22:1(13Z)) (SMP16612); De Novo Triacylglycerol Biosynthesis TG(14:0/18:2(9Z,12Z)/22:2(13Z,16Z)) (SMP16617); De Novo Triacylglycerol Biosynthesis TG(14:0/18:2(9Z,12Z)/22:4(7Z,10Z,13Z,16Z)) (SMP16618); De Novo Triacylglycerol Biosynthesis TG(14:0/18:2(9Z,12Z)/22:5(4Z,7Z,10Z,13Z,16Z)) (SMP16619); De Novo Triacylglycerol Biosynthesis TG(14:0/18:2(9Z,12Z)/22:5(7Z,10Z,13Z,16Z,19Z)) (SMP16624); De Novo Triacylglycerol Biosynthesis TG(14:0/18:2(9Z,12Z)/22:6(4Z,7Z,10Z,13Z,16Z,19Z)) (SMP16625); De Novo Triacylglycerol Biosynthesis TG(14:0/18:2(9Z,12Z)/24:0) (SMP16605); De Novo Triacylglycerol Biosynthesis TG(14:0/18:2(9Z,12Z)/24:1(15Z)) (SMP16613); De Novo Triacylglycerol Biosynthesis TG(14:0/18:3(6Z,9Z,12Z)/14:0) (SMP16626); De Novo Triacylglycerol Biosynthesis TG(14:0/18:3(6Z,9Z,12Z)/14:1(9Z)) (SMP16633); De Novo Triacylglycerol Biosynthesis TG(14:0/18:3(6Z,9Z,12Z)/15:0) (SMP16627); De Novo Triacylglycerol Biosynthesis TG(14:0/18:3(6Z,9Z,12Z)/16:0) (SMP16628); De Novo Triacylglycerol Biosynthesis TG(14:0/18:3(6Z,9Z,12Z)/16:1(9Z)) (SMP16634); De Novo Triacylglycerol Biosynthesis TG(14:0/18:3(6Z,9Z,12Z)/18:0) (SMP16629); De Novo Triacylglycerol Biosynthesis TG(14:0/18:3(6Z,9Z,12Z)/18:1(11Z)) (SMP16635); De Novo Triacylglycerol Biosynthesis TG(14:0/18:3(6Z,9Z,12Z)/18:1(9Z)) (SMP16636); De Novo Triacylglycerol Biosynthesis TG(14:0/18:3(6Z,9Z,12Z)/18:2(9Z,12Z)) (SMP16641); De Novo Triacylglycerol Biosynthesis TG(14:0/18:3(6Z,9Z,12Z)/18:3(6Z,9Z,12Z)) (SMP16642); De Novo Triacylglycerol Biosynthesis TG(14:0/18:3(6Z,9Z,12Z)/18:3(9Z,12Z,15Z)) (SMP16647); De Novo Triacylglycerol Biosynthesis TG(14:0/18:3(6Z,9Z,12Z)/18:4(6Z,9Z,12Z,15Z)) (SMP16648); De Novo Triacylglycerol Biosynthesis TG(14:0/18:3(6Z,9Z,12Z)/20:0) (SMP16630); De Novo Triacylglycerol Biosynthesis TG(14:0/18:3(6Z,9Z,12Z)/20:1(11Z)) (SMP16637); De Novo Triacylglycerol Biosynthesis TG(14:0/18:3(6Z,9Z,12Z)/20:2(11Z,14Z)) (SMP32427); De Novo Triacylglycerol Biosynthesis TG(14:0/18:3(6Z,9Z,12Z)/20:3(5Z,8Z,11Z)) (SMP16638); De Novo Triacylglycerol Biosynthesis TG(14:0/18:3(6Z,9Z,12Z)/20:3(8Z,11Z,14Z)) (SMP32428); De Novo Triacylglycerol Biosynthesis TG(14:0/18:3(6Z,9Z,12Z)/20:4(5Z,8Z,11Z,14Z)) (SMP16643); De Novo Triacylglycerol Biosynthesis TG(14:0/18:3(6Z,9Z,12Z)/20:4(8Z,11Z,14Z,17Z)) (SMP16649); De Novo Triacylglycerol Biosynthesis TG(14:0/18:3(6Z,9Z,12Z)/20:5(5Z,8Z,11Z,14Z,17Z)) (SMP16650); De Novo Triacylglycerol Biosynthesis TG(14:0/18:3(6Z,9Z,12Z)/22:0) (SMP16631); De Novo Triacylglycerol Biosynthesis TG(14:0/18:3(6Z,9Z,12Z)/22:1(13Z)) (SMP16639); De Novo Triacylglycerol Biosynthesis TG(14:0/18:3(6Z,9Z,12Z)/22:2(13Z,16Z)) (SMP16644); De Novo Triacylglycerol Biosynthesis TG(14:0/18:3(6Z,9Z,12Z)/22:4(7Z,10Z,13Z,16Z)) (SMP16645); De Novo Triacylglycerol Biosynthesis TG(14:0/18:3(6Z,9Z,12Z)/22:5(4Z,7Z,10Z,13Z,16Z)) (SMP16646); De Novo Triacylglycerol Biosynthesis TG(14:0/18:3(6Z,9Z,12Z)/22:5(7Z,10Z,13Z,16Z,19Z)) (SMP16651); De Novo Triacylglycerol Biosynthesis TG(14:0/18:3(6Z,9Z,12Z)/22:6(4Z,7Z,10Z,13Z,16Z,19Z)) (SMP16652); De Novo Triacylglycerol Biosynthesis TG(14:0/18:3(6Z,9Z,12Z)/24:0) (SMP16632); De Novo Triacylglycerol Biosynthesis TG(14:0/18:3(6Z,9Z,12Z)/24:1(15Z)) (SMP16640); De Novo Triacylglycerol Biosynthesis TG(14:0/18:3(9Z,12Z,15Z)/14:0) (SMP16761); De Novo Triacylglycerol Biosynthesis TG(14:0/18:3(9Z,12Z,15Z)/14:1(9Z)) (SMP16768); De Novo Triacylglycerol Biosynthesis TG(14:0/18:3(9Z,12Z,15Z)/15:0) (SMP16762); De Novo Triacylglycerol Biosynthesis TG(14:0/18:3(9Z,12Z,15Z)/16:0) (SMP16763); De Novo Triacylglycerol Biosynthesis TG(14:0/18:3(9Z,12Z,15Z)/16:1(9Z)) (SMP16769); De Novo Triacylglycerol Biosynthesis TG(14:0/18:3(9Z,12Z,15Z)/18:0) (SMP16764); De Novo Triacylglycerol Biosynthesis TG(14:0/18:3(9Z,12Z,15Z)/18:1(11Z)) (SMP16770); De Novo Triacylglycerol Biosynthesis TG(14:0/18:3(9Z,12Z,15Z)/18:1(9Z)) (SMP16771); De Novo Triacylglycerol Biosynthesis TG(14:0/18:3(9Z,12Z,15Z)/18:2(9Z,12Z)) (SMP16776); De Novo Triacylglycerol Biosynthesis TG(14:0/18:3(9Z,12Z,15Z)/18:3(6Z,9Z,12Z)) (SMP16777); De Novo Triacylglycerol Biosynthesis TG(14:0/18:3(9Z,12Z,15Z)/18:3(9Z,12Z,15Z)) (SMP16782); De Novo Triacylglycerol Biosynthesis TG(14:0/18:3(9Z,12Z,15Z)/18:4(6Z,9Z,12Z,15Z)) (SMP16783); De Novo Triacylglycerol Biosynthesis TG(14:0/18:3(9Z,12Z,15Z)/20:0) (SMP16765); De Novo Triacylglycerol Biosynthesis TG(14:0/18:3(9Z,12Z,15Z)/20:1(11Z)) (SMP16772); De Novo Triacylglycerol Biosynthesis TG(14:0/18:3(9Z,12Z,15Z)/20:2(11Z,14Z)) (SMP32429); De Novo Triacylglycerol Biosynthesis TG(14:0/18:3(9Z,12Z,15Z)/20:3(5Z,8Z,11Z)) (SMP16773); De Novo Triacylglycerol Biosynthesis TG(14:0/18:3(9Z,12Z,15Z)/20:3(8Z,11Z,14Z)) (SMP32430); De Novo Triacylglycerol Biosynthesis TG(14:0/18:3(9Z,12Z,15Z)/20:4(5Z,8Z,11Z,14Z)) (SMP16778); De Novo Triacylglycerol Biosynthesis TG(14:0/18:3(9Z,12Z,15Z)/20:4(8Z,11Z,14Z,17Z)) (SMP16784); De Novo Triacylglycerol Biosynthesis TG(14:0/18:3(9Z,12Z,15Z)/20:5(5Z,8Z,11Z,14Z,17Z)) (SMP16785); De Novo Triacylglycerol Biosynthesis TG(14:0/18:3(9Z,12Z,15Z)/22:0) (SMP16766); De Novo Triacylglycerol Biosynthesis TG(14:0/18:3(9Z,12Z,15Z)/22:1(13Z)) (SMP16774); De Novo Triacylglycerol Biosynthesis TG(14:0/18:3(9Z,12Z,15Z)/22:2(13Z,16Z)) (SMP16779); De Novo Triacylglycerol Biosynthesis TG(14:0/18:3(9Z,12Z,15Z)/22:4(7Z,10Z,13Z,16Z)) (SMP16780); De Novo Triacylglycerol Biosynthesis TG(14:0/18:3(9Z,12Z,15Z)/22:5(4Z,7Z,10Z,13Z,16Z)) (SMP16781); De Novo Triacylglycerol Biosynthesis TG(14:0/18:3(9Z,12Z,15Z)/22:5(7Z,10Z,13Z,16Z,19Z)) (SMP16786); De Novo Triacylglycerol Biosynthesis TG(14:0/18:3(9Z,12Z,15Z)/22:6(4Z,7Z,10Z,13Z,16Z,19Z)) (SMP16787); De Novo Triacylglycerol Biosynthesis TG(14:0/18:3(9Z,12Z,15Z)/24:0) (SMP16767); De Novo Triacylglycerol Biosynthesis TG(14:0/18:3(9Z,12Z,15Z)/24:1(15Z)) (SMP16775); De Novo Triacylglycerol Biosynthesis TG(14:0/18:4(6Z,9Z,12Z,15Z)/14:0) (SMP16788); De Novo Triacylglycerol Biosynthesis TG(14:0/18:4(6Z,9Z,12Z,15Z)/14:1(9Z)) (SMP16795); De Novo Triacylglycerol Biosynthesis TG(14:0/18:4(6Z,9Z,12Z,15Z)/15:0) (SMP16789); De Novo Triacylglycerol Biosynthesis TG(14:0/18:4(6Z,9Z,12Z,15Z)/16:0) (SMP16790); De Novo Triacylglycerol Biosynthesis TG(14:0/18:4(6Z,9Z,12Z,15Z)/16:1(9Z)) (SMP16796); De Novo Triacylglycerol Biosynthesis TG(14:0/18:4(6Z,9Z,12Z,15Z)/18:0) (SMP16791); De Novo Triacylglycerol Biosynthesis TG(14:0/18:4(6Z,9Z,12Z,15Z)/18:1(11Z)) (SMP16797); De Novo Triacylglycerol Biosynthesis TG(14:0/18:4(6Z,9Z,12Z,15Z)/18:1(9Z)) (SMP16798); De Novo Triacylglycerol Biosynthesis TG(14:0/18:4(6Z,9Z,12Z,15Z)/18:2(9Z,12Z)) (SMP16803); De Novo Triacylglycerol Biosynthesis TG(14:0/18:4(6Z,9Z,12Z,15Z)/18:3(6Z,9Z,12Z)) (SMP16804); De Novo Triacylglycerol Biosynthesis TG(14:0/18:4(6Z,9Z,12Z,15Z)/18:3(9Z,12Z,15Z)) (SMP16809); De Novo Triacylglycerol Biosynthesis TG(14:0/18:4(6Z,9Z,12Z,15Z)/18:4(6Z,9Z,12Z,15Z)) (SMP16810); De Novo Triacylglycerol Biosynthesis TG(14:0/18:4(6Z,9Z,12Z,15Z)/20:0) (SMP16792); De Novo Triacylglycerol Biosynthesis TG(14:0/18:4(6Z,9Z,12Z,15Z)/20:1(11Z)) (SMP16799); De Novo Triacylglycerol Biosynthesis TG(14:0/18:4(6Z,9Z,12Z,15Z)/20:2(11Z,14Z)) (SMP32431); De Novo Triacylglycerol Biosynthesis TG(14:0/18:4(6Z,9Z,12Z,15Z)/20:3(5Z,8Z,11Z)) (SMP16800); De Novo Triacylglycerol Biosynthesis TG(14:0/18:4(6Z,9Z,12Z,15Z)/20:3(8Z,11Z,14Z)) (SMP32432); De Novo Triacylglycerol Biosynthesis TG(14:0/18:4(6Z,9Z,12Z,15Z)/20:4(5Z,8Z,11Z,14Z)) (SMP16805); De Novo Triacylglycerol Biosynthesis TG(14:0/18:4(6Z,9Z,12Z,15Z)/20:4(8Z,11Z,14Z,17Z)) (SMP16811); De Novo Triacylglycerol Biosynthesis TG(14:0/18:4(6Z,9Z,12Z,15Z)/20:5(5Z,8Z,11Z,14Z,17Z)) (SMP16812); De Novo Triacylglycerol Biosynthesis TG(14:0/18:4(6Z,9Z,12Z,15Z)/22:0) (SMP16793); De Novo Triacylglycerol Biosynthesis TG(14:0/18:4(6Z,9Z,12Z,15Z)/22:1(13Z)) (SMP16801); De Novo Triacylglycerol Biosynthesis TG(14:0/18:4(6Z,9Z,12Z,15Z)/22:2(13Z,16Z)) (SMP16806); De Novo Triacylglycerol Biosynthesis TG(14:0/18:4(6Z,9Z,12Z,15Z)/22:4(7Z,10Z,13Z,16Z)) (SMP16807); De Novo Triacylglycerol Biosynthesis TG(14:0/18:4(6Z,9Z,12Z,15Z)/22:5(4Z,7Z,10Z,13Z,16Z)) (SMP16808); De Novo Triacylglycerol Biosynthesis TG(14:0/18:4(6Z,9Z,12Z,15Z)/22:5(7Z,10Z,13Z,16Z,19Z)) (SMP16813); De Novo Triacylglycerol Biosynthesis TG(14:0/18:4(6Z,9Z,12Z,15Z)/22:6(4Z,7Z,10Z,13Z,16Z,19Z)) (SMP16814); De Novo Triacylglycerol Biosynthesis TG(14:0/18:4(6Z,9Z,12Z,15Z)/24:0) (SMP16794); De Novo Triacylglycerol Biosynthesis TG(14:0/18:4(6Z,9Z,12Z,15Z)/24:1(15Z)) (SMP16802); De Novo Triacylglycerol Biosynthesis TG(14:0/20:0/14:0) (SMP16302); De Novo Triacylglycerol Biosynthesis TG(14:0/20:0/14:1(9Z)) (SMP16309); De Novo Triacylglycerol Biosynthesis TG(14:0/20:0/15:0) (SMP16303); De Novo Triacylglycerol Biosynthesis TG(14:0/20:0/16:0) (SMP16304); De Novo Triacylglycerol Biosynthesis TG(14:0/20:0/16:1(9Z)) (SMP16310); De Novo Triacylglycerol Biosynthesis TG(14:0/20:0/18:0) (SMP16305); De Novo Triacylglycerol Biosynthesis TG(14:0/20:0/18:1(11Z)) (SMP16311); De Novo Triacylglycerol Biosynthesis TG(14:0/20:0/18:1(9Z)) (SMP16312); De Novo Triacylglycerol Biosynthesis TG(14:0/20:0/18:2(9Z,12Z)) (SMP16317); De Novo Triacylglycerol Biosynthesis TG(14:0/20:0/18:3(6Z,9Z,12Z)) (SMP16318); De Novo Triacylglycerol Biosynthesis TG(14:0/20:0/18:3(9Z,12Z,15Z)) (SMP16323); De Novo Triacylglycerol Biosynthesis TG(14:0/20:0/18:4(6Z,9Z,12Z,15Z)) (SMP16324); De Novo Triacylglycerol Biosynthesis TG(14:0/20:0/20:0) (SMP16306); De Novo Triacylglycerol Biosynthesis TG(14:0/20:0/20:1(11Z)) (SMP16313); De Novo Triacylglycerol Biosynthesis TG(14:0/20:0/20:2(11Z,14Z)) (SMP32433); De Novo Triacylglycerol Biosynthesis TG(14:0/20:0/20:3(5Z,8Z,11Z)) (SMP16314); De Novo Triacylglycerol Biosynthesis TG(14:0/20:0/20:3(8Z,11Z,14Z)) (SMP32434); De Novo Triacylglycerol Biosynthesis TG(14:0/20:0/20:4(5Z,8Z,11Z,14Z)) (SMP16319); De Novo Triacylglycerol Biosynthesis TG(14:0/20:0/20:4(8Z,11Z,14Z,17Z)) (SMP16325); De Novo Triacylglycerol Biosynthesis TG(14:0/20:0/20:5(5Z,8Z,11Z,14Z,17Z)) (SMP16326); De Novo Triacylglycerol Biosynthesis TG(14:0/20:0/22:0) (SMP16307); De Novo Triacylglycerol Biosynthesis TG(14:0/20:0/22:1(13Z)) (SMP16315); De Novo Triacylglycerol Biosynthesis TG(14:0/20:0/22:2(13Z,16Z)) (SMP16320); De Novo Triacylglycerol Biosynthesis TG(14:0/20:0/22:4(7Z,10Z,13Z,16Z)) (SMP16321); De Novo Triacylglycerol Biosynthesis TG(14:0/20:0/22:5(4Z,7Z,10Z,13Z,16Z)) (SMP16322); De Novo Triacylglycerol Biosynthesis TG(14:0/20:0/22:5(7Z,10Z,13Z,16Z,19Z)) (SMP16327); De Novo Triacylglycerol Biosynthesis TG(14:0/20:0/22:6(4Z,7Z,10Z,13Z,16Z,19Z)) (SMP16328); De Novo Triacylglycerol Biosynthesis TG(14:0/20:0/24:0) (SMP16308); De Novo Triacylglycerol Biosynthesis TG(14:0/20:0/24:1(15Z)) (SMP16316); De Novo Triacylglycerol Biosynthesis TG(14:0/20:1(11Z)/14:0) (SMP16491); De Novo Triacylglycerol Biosynthesis TG(14:0/20:1(11Z)/14:1(9Z)) (SMP16498); De Novo Triacylglycerol Biosynthesis TG(14:0/20:1(11Z)/15:0) (SMP16492); De Novo Triacylglycerol Biosynthesis TG(14:0/20:1(11Z)/16:0) (SMP16493); De Novo Triacylglycerol Biosynthesis TG(14:0/20:1(11Z)/16:1(9Z)) (SMP16499); De Novo Triacylglycerol Biosynthesis TG(14:0/20:1(11Z)/18:0) (SMP16494); De Novo Triacylglycerol Biosynthesis TG(14:0/20:1(11Z)/18:1(11Z)) (SMP16500); De Novo Triacylglycerol Biosynthesis TG(14:0/20:1(11Z)/18:1(9Z)) (SMP16501); De Novo Triacylglycerol Biosynthesis TG(14:0/20:1(11Z)/18:2(9Z,12Z)) (SMP16506); De Novo Triacylglycerol Biosynthesis TG(14:0/20:1(11Z)/18:3(6Z,9Z,12Z)) (SMP16507); De Novo Triacylglycerol Biosynthesis TG(14:0/20:1(11Z)/18:3(9Z,12Z,15Z)) (SMP16512); De Novo Triacylglycerol Biosynthesis TG(14:0/20:1(11Z)/18:4(6Z,9Z,12Z,15Z)) (SMP16513); De Novo Triacylglycerol Biosynthesis TG(14:0/20:1(11Z)/20:0) (SMP16495); De Novo Triacylglycerol Biosynthesis TG(14:0/20:1(11Z)/20:1(11Z)) (SMP16502); De Novo Triacylglycerol Biosynthesis TG(14:0/20:1(11Z)/20:2(11Z,14Z)) (SMP32435); De Novo Triacylglycerol Biosynthesis TG(14:0/20:1(11Z)/20:3(5Z,8Z,11Z)) (SMP16503); De Novo Triacylglycerol Biosynthesis TG(14:0/20:1(11Z)/20:3(8Z,11Z,14Z)) (SMP32436); De Novo Triacylglycerol Biosynthesis TG(14:0/20:1(11Z)/20:4(5Z,8Z,11Z,14Z)) (SMP16508); De Novo Triacylglycerol Biosynthesis TG(14:0/20:1(11Z)/20:4(8Z,11Z,14Z,17Z)) (SMP16514); De Novo Triacylglycerol Biosynthesis TG(14:0/20:1(11Z)/20:5(5Z,8Z,11Z,14Z,17Z)) (SMP16515); De Novo Triacylglycerol Biosynthesis TG(14:0/20:1(11Z)/22:0) (SMP16496); De Novo Triacylglycerol Biosynthesis TG(14:0/20:1(11Z)/22:1(13Z)) (SMP16504); De Novo Triacylglycerol Biosynthesis TG(14:0/20:1(11Z)/22:2(13Z,16Z)) (SMP16509); De Novo Triacylglycerol Biosynthesis TG(14:0/20:1(11Z)/22:4(7Z,10Z,13Z,16Z)) (SMP16510); De Novo Triacylglycerol Biosynthesis TG(14:0/20:1(11Z)/22:5(4Z,7Z,10Z,13Z,16Z)) (SMP16511); De Novo Triacylglycerol Biosynthesis TG(14:0/20:1(11Z)/22:5(7Z,10Z,13Z,16Z,19Z)) (SMP16516); De Novo Triacylglycerol Biosynthesis TG(14:0/20:1(11Z)/22:6(4Z,7Z,10Z,13Z,16Z,19Z)) (SMP16517); De Novo Triacylglycerol Biosynthesis TG(14:0/20:1(11Z)/24:0) (SMP16497); De Novo Triacylglycerol Biosynthesis TG(14:0/20:1(11Z)/24:1(15Z)) (SMP16505); De Novo Triacylglycerol Biosynthesis TG(14:0/20:2(11Z,14Z)/14:0) (SMP32437); De Novo Triacylglycerol Biosynthesis TG(14:0/20:2(11Z,14Z)/14:1(9Z)) (SMP32438); De Novo Triacylglycerol Biosynthesis TG(14:0/20:2(11Z,14Z)/15:0) (SMP32439); De Novo Triacylglycerol Biosynthesis TG(14:0/20:2(11Z,14Z)/16:0) (SMP32440); De Novo Triacylglycerol Biosynthesis TG(14:0/20:2(11Z,14Z)/16:1(9Z)) (SMP32441); De Novo Triacylglycerol Biosynthesis TG(14:0/20:2(11Z,14Z)/18:0) (SMP32442); De Novo Triacylglycerol Biosynthesis TG(14:0/20:2(11Z,14Z)/18:1(11Z)) (SMP32443); De Novo Triacylglycerol Biosynthesis TG(14:0/20:2(11Z,14Z)/18:1(9Z)) (SMP32444); De Novo Triacylglycerol Biosynthesis TG(14:0/20:2(11Z,14Z)/18:2(9Z,12Z)) (SMP32445); De Novo Triacylglycerol Biosynthesis TG(14:0/20:2(11Z,14Z)/18:3(6Z,9Z,12Z)) (SMP32446); De Novo Triacylglycerol Biosynthesis TG(14:0/20:2(11Z,14Z)/18:3(9Z,12Z,15Z)) (SMP32447); De Novo Triacylglycerol Biosynthesis TG(14:0/20:2(11Z,14Z)/18:4(6Z,9Z,12Z,15Z)) (SMP32448); De Novo Triacylglycerol Biosynthesis TG(14:0/20:2(11Z,14Z)/20:0) (SMP32449); De Novo Triacylglycerol Biosynthesis TG(14:0/20:2(11Z,14Z)/20:1(11Z)) (SMP32450); De Novo Triacylglycerol Biosynthesis TG(14:0/20:2(11Z,14Z)/20:2(11Z,14Z)) (SMP32451); De Novo Triacylglycerol Biosynthesis TG(14:0/20:2(11Z,14Z)/20:3(5Z,8Z,11Z)) (SMP32454); De Novo Triacylglycerol Biosynthesis TG(14:0/20:2(11Z,14Z)/20:3(8Z,11Z,14Z)) (SMP32455); De Novo Triacylglycerol Biosynthesis TG(14:0/20:2(11Z,14Z)/20:4(5Z,8Z,11Z,14Z)) (SMP32456); De Novo Triacylglycerol Biosynthesis TG(14:0/20:2(11Z,14Z)/20:4(8Z,11Z,14Z,17Z)) (SMP32457); De Novo Triacylglycerol Biosynthesis TG(14:0/20:2(11Z,14Z)/20:5(5Z,8Z,11Z,14Z,17Z)) (SMP32458); De Novo Triacylglycerol Biosynthesis TG(14:0/20:2(11Z,14Z)/22:0) (SMP32459); De Novo Triacylglycerol Biosynthesis TG(14:0/20:2(11Z,14Z)/22:1(13Z)) (SMP32460); De Novo Triacylglycerol Biosynthesis TG(14:0/20:2(11Z,14Z)/22:2(13Z,16Z)) (SMP32461); De Novo Triacylglycerol Biosynthesis TG(14:0/20:2(11Z,14Z)/22:4(7Z,10Z,13Z,16Z)) (SMP32462); De Novo Triacylglycerol Biosynthesis TG(14:0/20:2(11Z,14Z)/22:5(4Z,7Z,10Z,13Z,16Z)) (SMP32463); De Novo Triacylglycerol Biosynthesis TG(14:0/20:2(11Z,14Z)/22:5(7Z,10Z,13Z,16Z,19Z)) (SMP32464); De Novo Triacylglycerol Biosynthesis TG(14:0/20:2(11Z,14Z)/22:6(4Z,7Z,10Z,13Z,16Z,19Z)) (SMP32465); De Novo Triacylglycerol Biosynthesis TG(14:0/20:2(11Z,14Z)/24:0) (SMP32466); De Novo Triacylglycerol Biosynthesis TG(14:0/20:2(11Z,14Z)/24:1(15Z)) (SMP32467); De Novo Triacylglycerol Biosynthesis TG(14:0/20:3(5Z,8Z,11Z)/14:0) (SMP16518); De Novo Triacylglycerol Biosynthesis TG(14:0/20:3(5Z,8Z,11Z)/14:1(9Z)) (SMP16525); De Novo Triacylglycerol Biosynthesis TG(14:0/20:3(5Z,8Z,11Z)/15:0) (SMP16519); De Novo Triacylglycerol Biosynthesis TG(14:0/20:3(5Z,8Z,11Z)/16:0) (SMP16520); De Novo Triacylglycerol Biosynthesis TG(14:0/20:3(5Z,8Z,11Z)/16:1(9Z)) (SMP16526); De Novo Triacylglycerol Biosynthesis TG(14:0/20:3(5Z,8Z,11Z)/18:0) (SMP16521); De Novo Triacylglycerol Biosynthesis TG(14:0/20:3(5Z,8Z,11Z)/18:1(11Z)) (SMP16527); De Novo Triacylglycerol Biosynthesis TG(14:0/20:3(5Z,8Z,11Z)/18:1(9Z)) (SMP16528); De Novo Triacylglycerol Biosynthesis TG(14:0/20:3(5Z,8Z,11Z)/18:2(9Z,12Z)) (SMP16533); De Novo Triacylglycerol Biosynthesis TG(14:0/20:3(5Z,8Z,11Z)/18:3(6Z,9Z,12Z)) (SMP16534); De Novo Triacylglycerol Biosynthesis TG(14:0/20:3(5Z,8Z,11Z)/18:3(9Z,12Z,15Z)) (SMP16539); De Novo Triacylglycerol Biosynthesis TG(14:0/20:3(5Z,8Z,11Z)/18:4(6Z,9Z,12Z,15Z)) (SMP16540); De Novo Triacylglycerol Biosynthesis TG(14:0/20:3(5Z,8Z,11Z)/20:0) (SMP16522); De Novo Triacylglycerol Biosynthesis TG(14:0/20:3(5Z,8Z,11Z)/20:1(11Z)) (SMP16529); De Novo Triacylglycerol Biosynthesis TG(14:0/20:3(5Z,8Z,11Z)/20:2(11Z,14Z)) (SMP32468); De Novo Triacylglycerol Biosynthesis TG(14:0/20:3(5Z,8Z,11Z)/20:3(5Z,8Z,11Z)) (SMP16530); De Novo Triacylglycerol Biosynthesis TG(14:0/20:3(5Z,8Z,11Z)/20:3(8Z,11Z,14Z)) (SMP32469); De Novo Triacylglycerol Biosynthesis TG(14:0/20:3(5Z,8Z,11Z)/20:4(5Z,8Z,11Z,14Z)) (SMP16535); De Novo Triacylglycerol Biosynthesis TG(14:0/20:3(5Z,8Z,11Z)/20:4(8Z,11Z,14Z,17Z)) (SMP16541); De Novo Triacylglycerol Biosynthesis TG(14:0/20:3(5Z,8Z,11Z)/20:5(5Z,8Z,11Z,14Z,17Z)) (SMP16542); De Novo Triacylglycerol Biosynthesis TG(14:0/20:3(5Z,8Z,11Z)/22:0) (SMP16523); De Novo Triacylglycerol Biosynthesis TG(14:0/20:3(5Z,8Z,11Z)/22:1(13Z)) (SMP16531); De Novo Triacylglycerol Biosynthesis TG(14:0/20:3(5Z,8Z,11Z)/22:2(13Z,16Z)) (SMP16536); De Novo Triacylglycerol Biosynthesis TG(14:0/20:3(5Z,8Z,11Z)/22:4(7Z,10Z,13Z,16Z)) (SMP16537); De Novo Triacylglycerol Biosynthesis TG(14:0/20:3(5Z,8Z,11Z)/22:5(4Z,7Z,10Z,13Z,16Z)) (SMP16538); De Novo Triacylglycerol Biosynthesis TG(14:0/20:3(5Z,8Z,11Z)/22:5(7Z,10Z,13Z,16Z,19Z)) (SMP16543); De Novo Triacylglycerol Biosynthesis TG(14:0/20:3(5Z,8Z,11Z)/22:6(4Z,7Z,10Z,13Z,16Z,19Z)) (SMP16544); De Novo Triacylglycerol Biosynthesis TG(14:0/20:3(5Z,8Z,11Z)/24:0) (SMP16524); De Novo Triacylglycerol Biosynthesis TG(14:0/20:3(5Z,8Z,11Z)/24:1(15Z)) (SMP16532); De Novo Triacylglycerol Biosynthesis TG(14:0/20:3(8Z,11Z,14Z)/14:0) (SMP32470); De Novo Triacylglycerol Biosynthesis TG(14:0/20:3(8Z,11Z,14Z)/14:1(9Z)) (SMP32471); De Novo Triacylglycerol Biosynthesis TG(14:0/20:3(8Z,11Z,14Z)/15:0) (SMP32472); De Novo Triacylglycerol Biosynthesis TG(14:0/20:3(8Z,11Z,14Z)/16:0) (SMP32473); De Novo Triacylglycerol Biosynthesis TG(14:0/20:3(8Z,11Z,14Z)/16:1(9Z)) (SMP32474); De Novo Triacylglycerol Biosynthesis TG(14:0/20:3(8Z,11Z,14Z)/18:0) (SMP32475); De Novo Triacylglycerol Biosynthesis TG(14:0/20:3(8Z,11Z,14Z)/18:1(11Z)) (SMP32476); De Novo Triacylglycerol Biosynthesis TG(14:0/20:3(8Z,11Z,14Z)/18:1(9Z)) (SMP32477); De Novo Triacylglycerol Biosynthesis TG(14:0/20:3(8Z,11Z,14Z)/18:2(9Z,12Z)) (SMP32478); De Novo Triacylglycerol Biosynthesis TG(14:0/20:3(8Z,11Z,14Z)/18:3(6Z,9Z,12Z)) (SMP32479); De Novo Triacylglycerol Biosynthesis TG(14:0/20:3(8Z,11Z,14Z)/18:3(9Z,12Z,15Z)) (SMP32480)

Protein: Glycerol-3-phosphate acyltransferase 1, mitochondrial (gene GPAM, UniProt Q9HCL2, HMDBP00838, locus 10q25.2); also called GPAT-1 (part 82 of 163)